LF_bin_3_pep (JianfengLiu1/Biohydrogen_GEMs_iMeta), a genome-scale metabolic model of an organism or community that the file does not name: subsystems with one or two reactions
The model file names no subsystems; reactions are grouped by the subsystem or pathway that their identifiers have in BiGG, VMH, KEGG or MetaCyc, so a group may be only a fragment of its pathway.

Pantothenate and CoA biosynthesis
- 2-Dehydropantoate <-> 3-Methyl-2-oxobutanoate + Formaldehyde in the cytosol. 2-dehydropantoate formaldehyde-lyase (3-methyl-2-oxobutanoate-forming) (EC 2.1.2.11, 4.1.2.12), no gene assigned.

Riboflavin metabolism
- FMN C17H19N4O9P + H2O -> Phosphate + Riboflavin C17H20N4O6 in the cytosol. Acid phosphatase (FMN) (EC 3.1.3.102, 3.1.3.2), encoded by LF_bin_3_GM000674.
- 5,6-Dimethylbenzimidazole + H2O + Ammonium + Nicotinate D-ribonucleotide + 3 O2 -> 3 Formate + 5 H+ + Phosphate + Riboflavin C17H20N4O6 in the cytosol. Dimethylbenzimidazole-riboflavin conversion, no gene assigned.

Selenoamino acid metabolism
- O-Acetyl-L-serine + Selenide -> Acetate + Selenocysteine in the cytosol. O3-Acetyl-L-serine acetate-lyase (adding hydrogen sulfide), cytosol (EC 2.5.1.47), no gene assigned.
- NADPH + Selenocysteine -> L-Alanine + NADP+ + Selenide in the cytosol. Selenocysteine lyase (nadph), encoded by LF_bin_3_GM000132.

Alternate Carbon, Butanediol Metabolism
- R Acetoin + CoA + NAD+ -> Acetaldehyde + Acetyl-CoA + H+ + NADH in the cytosol. Acetoin dehydrogenase, encoded by LF_bin_3_GM000419.

Nucleotides
- DAMP + DATP <-> 2 DADP in the cytosol. Adenylate kinase (d form), encoded by LF_bin_3_GM000248.

Glycerolipid metabolism
- D-Glyceraldehyde + H+ + NADPH <-> Glycerol + NADP+ in the cytosol. Alcohol dehydrogenase  glycerol  NADP (EC 1.1.1.2, 1.1.1.21, 1.1.1.372, 1.1.1.72), encoded by LF_bin_3_GM001703.

Ubiquinone and other terpenoid-quinone biosynthesis
- 2-Demethylmenaquinol 8 + S-Adenosyl-L-methionine -> S-Adenosyl-L-homocysteine + 3 H+ + Menaquinone 8 in the cytosol. AMMQLT8_2, no gene assigned.
- All-trans-Heptaprenyl diphosphate + Isopentenyl diphosphate -> All-trans-Octaprenyl diphosphate + Diphosphate in the cytosol. R05611, no gene assigned.

Transport of unknown mechanism
- Biotin [cytosol] <-> Biotin [extracellular space]. Release of biotin across the basolatral membrane, no gene assigned.
- Isovalerate [cytosol] -> Isovalerate [extracellular space]. IVALt, no gene assigned.

ROS Detoxification
- 2 Hydrogen peroxide -> 2 H2O + O2 in the cytosol. Catalase (EC 1.11.1.21, 1.11.1.6), encoded by LF_bin_3_GM000903.

Cell Envelope Biosynthesis, Cellulose Metabolism
- H2O [cytosol] + 4 UDPglucose [cytosol] -> Cellulose (n=4 repeating units) [periplasm] + 4 H+ [cytosol] + 4 UDP [cytosol]. Cellulose synthase  UDP forming, no gene assigned.

Other Amino Acid Metabolism
- Choline + NAD+ -> Betaine aldehyde + H+ + NADH in the cytosol. Choline dehydrogenase (EC 1.1.1.1), encoded by LF_bin_3_GM001703.

Other function
- Choline + FAD -> Betaine aldehyde + FADH2 in the cytosol. Choline dehydrogenase  FAD dependent (EC 1.1.99.1), encoded by LF_bin_3_GM001611.

Oxidoreduction of electron transfer metabolites
- Carbon monoxide + Oxidized ferredoxin + H2O -> CO2 + Reduced ferredoxin + 2 H+ in the cytosol. CO2FO, encoded by LF_bin_3_GM000457 or LF_bin_3_GM001283 or LF_bin_3_GM001286 or LF_bin_3_GM001287 or LF_bin_3_GM001288.
- 4.5 H+ [cytosol] + NADH [cytosol] + Ubiquinone-8 [cytosol] -> 3.5 H+ [extracellular space] + NAD+ [cytosol] + Ubiquinol-8 [cytosol]. NADH dehydrogenase (ubiquinone-8 & 3.5 protons) (EC 1.6.5.3), encoded by LF_bin_3_GM000611 and LF_bin_3_GM000755.

Pyrimidine catabolism
- 5,6-dihydrouracil + H2O -> N-Carbamoyl-beta-alanine + H+ in the cytosol. Dihydropyrimidinase (5,6-dihydrouracil) (EC 3.5.2.2), encoded by LF_bin_3_GM001684.
- 5,6-dihydrouracil + NADP+ <-> H+ + NADPH + Uracil in the cytosol. Dihydrouracil dehydrogenase (NADP) (EC 1.3.1.2), no gene assigned.

Alternate Carbon and Nitrogen source, D Amino acids Metabolism
- L-Methionine <-> D-Methionine in the cytosol. Methionine racemase, no gene assigned.

Fructose and mannose metabolism
- D-Fructose 1-phosphate <-> Dihydroxyacetone phosphate + D-Glyceraldehyde in the cytosol. D Fructose 1 phosphate D glyceraldehyde 3 phosphate lyase (EC 4.1.2.13), encoded by LF_bin_3_GM000470.

Methane metabolism
- Formate + NAD+ -> CO2 + NADH in the cytosol. Formate dehydrogenase (EC 1.2.1.2), encoded by LF_bin_3_GM000693 or LF_bin_3_GM000757 or LF_bin_3_GM001511 or LF_bin_3_GM001513.

Iron uptake and metabolism
- Iron (Fe3+) + Pyoverdine P putida specific <-> Ferrypyoverdine P putida KT2440 specific in the extracellular space. Ferripyoverdine complex formation  P putida KT2440 specific, spontaneous (no gene).

Cholesterol metabolism
- Farnesyl diphosphate + Isopentenyl diphosphate -> Geranylgeranyl diphosphate + Diphosphate in the cytosol. Farnesyltranstransferase (EC 2.5.1.29), encoded by LF_bin_3_GM001554.

Glycerophospholipid metabolism
- Dihydroxyacetone phosphate + H+ + NADH <-> Glycerol 3-phosphate + NAD+ in the cytosol. Glycerol 3 phosphate dehydrogenase  NAD (EC 1.1.1.8, 1.1.1.94), encoded by LF_bin_3_GM000278.

Galactose metabolism
- D-Galactose 6-phosphate <-> D-Tagatose 6-phosphate in the cytosol. Galactose-6-phosphate isomerase, encoded by LF_bin_3_GM000938.
- Alpha-D-Galactose 1-phosphate + H+ + UTP <-> Diphosphate + UDPgalactose in the cytosol. Galactose 1 phosphate uridylyltransferase (EC 2.7.7.10, 2.7.7.64), no gene assigned.

Lipid Metabolism
- ATP + Glycerol -> ADP + Glycerol 3-phosphate + H+ in the cytosol. Glycerol kinase (reversible), encoded by LF_bin_3_GM001765.
- H2O + NAD+ <-> AMP + NMN + 2 H+ in the cytosol. NAD diphosphatase, peroxisomal, encoded by LF_bin_3_GM001635.

Hydrogen production
- H+ + NADPH -> Hydrogen + NADP+ in the cytosol. Bidirectional [NiFe] Hydrogenase (EC 1.12.1.3, 1.12.1.5), encoded by LF_bin_3_GM000611.

Carbohydrate Metabolism
- ATP + D-Fructose -> ADP + D-Fructose 6-phosphate + H+ in the cytosol. Hexokinase (D-fructose:ATP), no gene assigned.

Teichoic acid biosynthesis
- All trans Hexaprenyl diphosphate + Isopentenyl diphosphate -> All-trans-Heptaprenyl diphosphate + Diphosphate in the cytosol. Trans-hexaprenyltranstransferase (EC 2.5.1.-), no gene assigned.

Citrate cycle (TCA cycle)
- Isocitrate + NAD+ <-> 2-Oxoglutarate + CO2 + NADH in the cytosol. Isocitrate dehydrogenase (NAD) (EC 1.1.1.286, 1.1.1.41), encoded by LF_bin_3_GM000469.

Stickland Reaction
- ADP + Propanoyl phosphate <-> ATP + Isovalerate in the cytosol. IPPT, no gene assigned.

Amino acid metabolism: Valine, Leucine and Isoleucine biosynthesis
- (S)-2-Aceto-2-hydroxybutanoate -> (R)-3-Hydroxy-3-methyl-2-oxopentanoate in the cytosol. Ketol-acid reductoisomerase, encoded by LF_bin_3_GM000113.
- (R)-3-Hydroxy-3-methyl-2-oxopentanoate + H+ + NADPH -> (R)-2,3-Dihydroxy-3-methylpentanoate + NADP+ in the cytosol. Ketol-acid reductoisomerase, (R)-2,3-Dihydroxy-3-methylpentanoate forming, encoded by LF_bin_3_GM000113.

Fatty acid synthesis
- Acetyl-CoA + 22 H+ + 8 Malonyl CoA + 15 NADPH -> 8 CO2 + 9 CoA + 7 H2O + 15 NADP+ + Octadecenoate (n-C18:1) in the cytosol. B-ketoacyl synthetase (n-C18:1), encoded by (LF_bin_3_GM000350 and LF_bin_3_GM000351) or (LF_bin_3_GM000347 and LF_bin_3_GM000350 and LF_bin_3_GM000351).
- Acetyl-CoA + 19 H+ + 7 Malonyl CoA + 13 NADPH -> 7 CO2 + 8 CoA + 6 H2O + Hexadecenoate (n-C16:1) + 13 NADP+ in the cytosol. B-ketoacyl synthetase (n-C16:1), encoded by (LF_bin_3_GM000350 and LF_bin_3_GM000351) or (LF_bin_3_GM000347 and LF_bin_3_GM000350 and LF_bin_3_GM000351).

Fatty acid elongation
- Acetyl-CoA + 20 H+ + 7 Malonyl CoA + 14 NADPH -> 7 CO2 + 8 CoA + 6 H2O + Hexadecanoate (n-C16:0) + 14 NADP+ in the cytosol. B-ketoacyl synthetase (palmitate, n-C16:0) (EC 2.3.1.41, 2.3.1.85), encoded by (LF_bin_3_GM000350 and LF_bin_3_GM000351) or (LF_bin_3_GM000347 and LF_bin_3_GM000350 and LF_bin_3_GM000351).

Channel-type facilitator
- H+ [extracellular space] + Potassium [cytosol] -> H+ [cytosol] + Potassium [extracellular space]. Potassium transport out via proton antiport, encoded by LF_bin_3_GM000870.
- Zinc [extracellular space] -> Zinc [cytosol]. Cation Diffusion Facilitator (Cdf) Tcdb:2.A.4.2.3, encoded by LF_bin_3_GM000502 or LF_bin_3_GM001133.

Starch and sucrose metabolism
- H2O + Maltose -> 2 D-Glucose in the cytosol. Alpha glucosidase (EC 3.2.1.20), encoded by LF_bin_3_GM000420.

Inositol phosphate metabolism
- D-Glucose 6-phosphate -> 1D-myo-Inositol 1-phosphate in the cytosol. Myo Inositol 1 phosphate synthase (EC 5.5.1.4), encoded by LF_bin_3_GM000137.

NAD Metabolism
- ATP + Deamino-NAD+ + L-Glutamine + H2O -> AMP + L-Glutamate + H+ + NAD+ + Diphosphate in the cytosol. Nicotinate-mononucleotide adenylyltransferase (EC 6.3.5.1), encoded by LF_bin_3_GM001131.

Other
- H+ + Ammonia <-> Ammonium in the cytosol. Ammomnium proton dissociation, spontaneous (no gene).

Biomass and maintenance functions
- ATP + H2O -> ADP + H+ + Phosphate in the cytosol. Nucleoside-triphosphatase (ATP) (EC 3.6.1.15, 3.6.1.3, 3.6.1.5, 3.6.1.8, 3.6.3.1, 3.6.3.10, 3.6.3.11, 3.6.3.12, 3.6.3.14, 3.6.3.15, 3.6.3.16, 3.6.3.17, 3.6.3.18, 3.6.3.19, 3.6.3.2, 3.6.3.20, 3.6.3.21, 3.6.3.22, 3.6.3.23, 3.6.3.24, 3.6.3.25, 3.6.3.26, 3.6.3.27, 3.6.3.28, 3.6.3.29, 3.6.3.3, 3.6.3.30, 3.6.3.31, 3.6.3.32, 3.6.3.33, 3.6.3.34, 3.6.3.35, 3.6.3.36, 3.6.3.37, 3.6.3.38, 3.6.3.39, 3.6.3.4, 3.6.3.40, 3.6.3.41, 3.6.3.42, 3.6.3.43, 3.6.3.44, 3.6.3.46, 3.6.3.47, 3.6.3.48, 3.6.3.49, 3.6.3.5, 3.6.3.50, 3.6.3.51, 3.6.3.52, 3.6.3.53, 3.6.3.54, 3.6.3.6, 3.6.3.7, 3.6.3.8, 3.6.3.9, 3.6.4.1, 3.6.4.10, 3.6.4.11, 3.6.4.12, 3.6.4.13, 3.6.4.2, 3.6.4.3, 3.6.4.4, 3.6.4.5, 3.6.4.6, 3.6.4.7, 3.6.4.8, 3.6.4.9), encoded by LF_bin_3_GM001748.
- ATP + H2O -> ADP + H+ + Phosphate in the cytosol. ATP maintenance requirement (EC 3.6.1.15, 3.6.1.3, 3.6.1.5), no gene assigned.

Energy Production and Conversion
- ATP + Sedoheptulose 7-phosphate -> ADP + Sedoheptulose 1,7-bisphosphate + H+ in the cytosol. Phosphofructokinase (s7p), no gene assigned.

Propanoate metabolism
- ATP + Bicarbonate + Propanoyl-CoA -> ADP + H+ + (S)-Methylmalonyl-CoA + Phosphate in the cytosol. Propionyl-CoA carboxylase (EC 6.4.1.3), encoded by LF_bin_3_GM000329.

CoA Biosynthesis
- D-4'-Phosphopantothenate + ATP + L-Cysteine -> N-((R)-4-Phosphopantothenoyl)-L-cysteine + AMP + H+ + Diphosphate in the cytosol. 4'-Phosphopantothenate:L-cysteine ligase (EC 6.3.2.5), no gene assigned.

Purine metabolism (De novo)
- ATP + 2-(Formamido)-N1-(5-phospho-D-ribosyl)acetamidine -> ADP + 5-amino-1-(5-phospho-D-ribosyl)imidazole + Phosphate + H+ in the cytosol. Phosphoribosylformylglycinamidine cyclo-ligase (EC 6.3.3.1), encoded by LF_bin_3_GM001628.

Alternate Carbon and Nitrogen source, Amines and Polyamines Metabolism
- Putrescine + Pyruvate -> 4-Aminobutanal + L-Alanine in the cytosol. Putrescine Transaminase  pyruvate, encoded by LF_bin_3_GM000415.

Phenylalanine, tyrosine and tryptophan biosynthesis
- 3-Dehydroshikimate + H+ + NADH -> NAD+ + Shikimate in the cytosol. SKDH_1, encoded by LF_bin_3_GM000440.
- Chorismate + Ammonium -> Anthranilate + H2O + H+ + Pyruvate in the cytosol. Anthranilate synthase 2 (EC 4.1.3.27), no gene assigned.

Alanine, aspartate and glutamate metabolism
- Pyruvate + L-Serine -> L-Alanine + Hydroxypyruvate in the cytosol. Serine-pyruvate aminotransferase (EC 2.6.1.51), no gene assigned.

Thiamine metabolism
- ATP + Thiamin -> AMP + H+ + Thiamine diphosphate in the cytosol. Thiamine diphosphokinase (EC 2.7.6.2), encoded by LF_bin_3_GM000606.

Amino sugar and nucleotide sugar metabolism
- H+ + NADH + UDP-N-acetyl-3-O-(1-carboxyvinyl)-D-glucosamine -> NAD+ + UDP-N-acetylmuramate in the cytosol. UAGHD, encoded by LF_bin_3_GM001322.

Lysine metabolism
- 2 Oxoadipate + L-Glutamate <-> L 2 Aminoadipate + 2-Oxoglutarate in the cytosol. 2 aminoadipate transaminase (EC 2.6.1.39), no gene assigned.

Vitamins & Cofactor Biosynthesis
- L-Malate + NADP+ <-> H+ + NADPH + Oxaloacetate in the cytosol. MDHy (EC 1.1.1.299, 1.1.1.82), no gene assigned.

Pyrimidine Biosynthesis
- (S)-Dihydroorotate + NAD+ <-> NADH + Orotate in the cytosol. Dihydoorotic acid dehydrogenase (EC 1.3.1.14), no gene assigned.

L-alpha-aminoadipic acid (L-AAA) biosynthesis
- 2-Oxoglutarate + L-Lysine <-> L 2 Aminoadipate 6 semialdehyde + L-Glutamate in the cytosol. R00457, no gene assigned.

Cofactor and Prosthetic Group Biosynthesis, Thiamine Metabolism
- 4-Hydroxy-benzyl alcohol + NAD+ <-> 4-Hydroxybenzaldehyde + H+ + NADH in the cytosol. 4 hydroxy benzyl alcohol dehydrogenase, no gene assigned.

Nicotinate and nicotinamide metabolism
- L-Aspartate + NAD+ -> 2 H+ + Iminoaspartate + NADH in the cytosol. L-aspartate oxidase (EC 1.4.1.21), no gene assigned.